One subsystem of SRR9220722.asm1 (Gibbons-Lab/2021_microbiome_course_data), a genome-scale metabolic model of an organism or community that the file does not name: 15 reactions and 26 genes.
The model file names no subsystems; reactions are grouped by the subsystem or pathway that their identifiers have in BiGG, VMH, KEGG or MetaCyc, so a group may be only a fragment of its pathway.

- D-Glucose 6-phosphate + Nicotinamide adenine dinucleotide phosphate <=> 6-phospho-D-glucono-1,5-lactone + H+ + Nicotinamide adenine dinucleotide phosphate - reduced in the cytosol. Glucose 6-phosphate dehydrogenase (EC 1.1.1.363, 1.1.1.49), encoded by k141_166_242.
- 6-phospho-D-glucono-1,5-lactone + H2O => 6-Phospho-D-gluconate + H+ in the cytosol. 6-phosphogluconolactonase (EC 3.1.1.31), encoded by k141_166_242 or k141_57_123 or k141_57_39.
- 6-Phospho-D-gluconate => 2-Dehydro-3-deoxy-D-gluconate 6-phosphate + H2O in the cytosol. 6-phosphogluconate dehydratase (EC 4.2.1.12), encoded by k141_166_241 or k141_166_40 or k141_187_73.
- 2-Dehydro-3-deoxy-D-gluconate 6-phosphate => Glyceraldehyde 3-phosphate + Pyruvate in the cytosol. 2-dehydro-3-deoxy-phosphogluconate aldolase (EC 4.1.2.14, 4.1.2.55), encoded by k141_122_29 or k141_166_240.
- Glyceraldehyde 3-phosphate + Sedoheptulose 7-phosphate <=> D-Erythrose 4-phosphate + D-Fructose 6-phosphate in the cytosol. Transaldolase (EC 2.2.1.2), encoded by k141_159_45 or k141_169_175 or k141_172_117.
- Sedoheptulose 1,7-bisphosphate <=> Dihydroxyacetone phosphate + D-Erythrose 4-phosphate in the cytosol. Sedoheptulose 1,7-bisphosphate D-glyceraldehyde-3-phosphate-lyase (EC 4.1.2.13), encoded by k141_128_124 or k141_222_156 or k141_59_47 or k141_96_58.
- D-Erythrose 4-phosphate + D-Xylulose 5-phosphate <=> D-Fructose 6-phosphate + Glyceraldehyde 3-phosphate in the cytosol. Transketolase (EC 2.2.1.1), encoded by k141_159_44 or k141_96_43.
- Alpha-D-Ribose 5-phosphate + D-Xylulose 5-phosphate <=> Glyceraldehyde 3-phosphate + Sedoheptulose 7-phosphate in the cytosol. Transketolase (EC 2.2.1.1), encoded by k141_159_44 or k141_96_43.
- ATP + Sedoheptulose 7-phosphate => ADP + H+ + Sedoheptulose 1,7-bisphosphate in the cytosol. Phosphofructokinase (s7p) (EC 2.7.1.11), encoded by k141_172_83.
- H2O + Sedoheptulose 1,7-bisphosphate => Phosphate + Sedoheptulose 7-phosphate in the cytosol. Sedoheptulose-bisphosphatase (EC 3.1.3.11, 3.1.3.37), encoded by k141_172_92.
- 6-Phospho-D-gluconate + Nicotinamide adenine dinucleotide phosphate => CO2 + Nicotinamide adenine dinucleotide phosphate - reduced + D-Ribulose 5-phosphate in the cytosol. Phosphogluconate dehydrogenase (EC 1.1.1.351, 1.1.1.44), encoded by k141_106_28 or k141_128_110.
- D-Ribulose 5-phosphate <=> D-Xylulose 5-phosphate in the cytosol. Ribulose 5-phosphate 3-epimerase (EC 5.1.3.1), encoded by k141_214_15 or k141_59_171.
- Alpha-D-Ribose 5-phosphate <=> D-Ribulose 5-phosphate in the cytosol. Ribose-5-phosphate isomerase (EC 5.3.1.6), encoded by k141_174_113 or k141_96_73.
- D-Glucose 6-phosphate <=> Beta D glucose 6 phosphate in the cytosol. Glucose 6 phosphate isomerase (EC 5.1.3.15, 5.3.1.9), encoded by k141_174_173.
- Beta D glucose 6 phosphate + Nicotinamide adenine dinucleotide phosphate => 6-phospho-D-glucono-1,5-lactone + H+ + Nicotinamide adenine dinucleotide phosphate - reduced in the cytosol. Beta-D-Glucose-6-phosphate NADP+ 1-oxoreductase (EC 1.1.1.363, 1.1.1.49), encoded by k141_166_242.

Subsystem: Pentose phosphate pathway